Cardiolipin Biosynthesis CL(i-13:0/i-16:0/a-15:0/a-13:0)[rac] (PW543478)

Organism: Mus musculus
Category: Metabolic
Propagated by homology from PW459820

Summary:
Cardiolipin (CL) is an important component of the inner mitochondrial membrane where it constitutes about 20% of the total lipid composition. It is essential for the optimal function of numerous enzymes that are involved in mitochondrial energy metabolism (Wikipedia). Cardiolipin biosynthesis occurs mainly in the mitochondria, but there also exists an alternative synthesis route for CDP-diacylglycerol that takes place in the endoplasmic reticulum. This second route may supplement this pathway. All membrane-localized enzymes are coloured dark green in the image. First, dihydroxyacetone phosphate (or glycerone phosphate) from glycolysis is used by the cytosolic enzyme glycerol-3-phosphate dehydrogenase [NAD(+)] to synthesize sn-glycerol 3-phosphate. Second, the mitochondrial outer membrane enzyme glycerol-3-phosphate acyltransferase esterifies an acyl-group to the sn-1 position of sn-glycerol 3-phosphate to form 1-acyl-sn-glycerol 3-phosphate (lysophosphatidic acid or LPA). Third, the enzyme 1-acyl-sn-glycerol-3-phosphate acyltransferase converts LPA into phosphatidic acid (PA or 1,2-diacyl-sn-glycerol 3-phosphate) by esterifying an acyl-group to the sn-2 position of the glycerol backbone. PA is then transferred to the inner mitochondrial membrane to continue cardiolipin synthesis. Fourth, magnesium-dependent phosphatidate cytidylyltransferase catalyzes the conversion of PA into CDP-diacylglycerol. Fifth, CDP-diacylglycerol--glycerol-3-phosphate 3-phosphatidyltransferase synthesizes phosphatidylglycerophosphate (PGP). Sixth, phosphatidylglycerophosphatase and protein-tyrosine phosphatase dephosphorylates PGP to form phosphatidylglycerol (PG). Last, cardiolipin synthase catalyzes the synthesis of cardiolipin by transferring a phosphatidyl group from a second CDP-diacylglycerol to PG. It requires a divalent metal cation cofactor.

Reactions among these elements:
1. Dihydroxyacetone phosphate + NADH => Glycerol 3-phosphate + NAD; enzyme: Glycerol-3-phosphate dehydrogenase [NAD(+)], cytoplasmic (Gpd1)
2. Isotridecanoyl-CoA + Glycerol 3-phosphate => Coenzyme A + LysoPA(i-13:0/0:0); enzyme: Glycerol-3-phosphate acyltransferase
3. LysoPA(i-13:0/0:0) + Isohexadecanoyl-CoA => PA(i-13:0/i-16:0) + Coenzyme A; enzyme: 1-Acyl-sn-glycerol-3-phosphate acyltransferase epsilon
4. Cytidine triphosphate + PA(i-13:0/i-16:0) => Pyrophosphate + CDP-DG(i-13:0/i-16:0); enzyme: Phosphatidate cytidylyltransferase 2
5. CDP-DG(i-13:0/i-16:0) + Glycerol 3-phosphate => PGP(i-13:0/i-16:0) + Cytidine monophosphate; enzyme: CDP-diacylglycerol--glycerol-3-phosphate 3-phosphatidyltransferase, mitochondrial

Proteins:
Glycerol-3-phosphate dehydrogenase [NAD(+)], cytoplasmic (Gpd1, P13707); Glycerol-3-phosphate dehydrogenase [NAD(+)], cytoplasmic (Gpd1, Q5DTS5); 1-Acyl-sn-glycerol-3-phosphate acyltransferase epsilon (Agpat5, Q9D1E8); 1-acyl-sn-glycerol-3-phosphate acyltransferase epsilon (Agpat5, Q8CGN6); Phosphatidate cytidylyltransferase 2 (Cds2, Q99L43); Phosphatidate cytidylyltransferase 2 (Cds2, Q6NSU1); CDP-diacylglycerol--glycerol-3-phosphate 3-phosphatidyltransferase, mitochondrial (Pgs1, Q8BHF7); CDP-diacylglycerol--glycerol-3-phosphate 3-phosphatidyltransferase, mitochondrial (Pgs1, Q8R4R7); Phosphatidylglycerophosphatase and protein-tyrosine phosphatase 1 (Ptpmt1, Q66GT5); Phosphatidylglycerophosphatase and protein-tyrosine phosphatase 1 (Ptpmt1, Q9D622); Glycerol-3-phosphate acyltransferase; Cardiolipin synthase

Genes in the diagram:
Gpam, Crls1

Metabolites:
CDP-DG(a-15:0/a-13:0); CDP-DG(i-13:0/i-16:0); Coenzyme A; Cytidine monophosphate; Cytidine triphosphate; Dihydroxyacetone phosphate; Glycerol 3-phosphate; Hydrogen Ion; Isohexadecanoyl-CoA; Isotridecanoyl-CoA; LysoPA(i-13:0/0:0); NAD; NADH; PA(i-13:0/i-16:0); PG(16:0/16:0); PGP(i-13:0/i-16:0); Phosphate; Pyrophosphate; Water